BC07_35 (blhansen/GEM_method_review): Bile Acid Biosynthesis
Organism: an organism or community that the file does not name
6 reactions and 6 genes.
The model file names no subsystems; reactions are grouped by the subsystem or pathway that their identifiers have in BiGG, VMH, KEGG or MetaCyc, so a group may be only a fragment of its pathway.

- H+ + NADPH(4-) + 7alpha,12alpha-dihydroxycholest-4-en-3-one -> NADP(3-) + 7alpha,12alpha-dihydroxy-5beta-cholestan-3-one in the cytoplasm. aldo-keto reductase family 1, member D1 (delta 4-3-ketosteroid-5-beta-reductase) (EC 1.3.99.6), encoded by HGNC:388.
- H+ + NADH(2-) + 7alpha,12alpha-dihydroxy-5beta-cholestan-3-one -> NAD(1-) + 5beta-cholestane-3alpha,7alpha,12alpha-triol in the cytoplasm. aldo-keto reductase family 1, member C4 (chlordecone reductase; 3-alpha hydroxysteroid dehydrogenase, type I; dihydrodiol dehydrogenase 4) (EC 1.1.1.50), encoded by HGNC:387.
- 3alpha,7alpha,12alpha-trihydroxy-5beta-cholest-24-en-26-oyl-CoA + H+ + NADPH(4-) + dioxygen -> 3alpha,7alpha,12alpha-trihydroxy-24-oxo-5beta-cholestan-26-oyl-CoA(4-) + H2O + NADP(3-) in the peroxisome. hydroxysteroid (17-beta) dehydrogenase 4, encoded by HGNC:5213.
- 3alpha,7alpha,12alpha-trihydroxy-24-oxo-5beta-cholestan-26-oyl-CoA(4-) + coenzyme A(4-) -> choloyl-CoA(4-) + propionyl-CoA(4-) in the peroxisome. peroxisomal thiolase 2 (EC 2.3.1.176), encoded by HGNC:10606.
- H+ + NADH(2-) + dioxygen + 7alpha-hydroxycholest-4-en-3-one -> H2O + NAD(1-) + 7alpha,12alpha-dihydroxycholest-4-en-3-one in the endoplasmic reticulum. sterol 12-alpha-hydroxylase (nadh), encoded by HGNC:2653.
- ATP(4-) + coenzyme A(4-) + 3alpha,7alpha,12alpha-trihydroxy-5beta-cholestan-26-oic acid -> AMP(2-) + (25R)-3alpha,7alpha,12alpha-trihydroxy-5beta-cholestan-26-oyl-CoA(4-) + diphosphate(3-) in the endoplasmic reticulum. Very-long-chain-fatty-acid-CoA ligase (EC 6.2.1.7), encoded by HGNC:10996.

Genes: HGNC:387, HGNC:388, HGNC:5213, HGNC:2653, HGNC:10606, HGNC:10996